Reactions with no subsystem in an organism or community that the file does not name (part 9 of 12)
Subsystem of pairedModel_B2R09_Kbase.sbml_AS40_Kbase (ashi198/FBA_analysis), a genome-scale metabolic model of an organism or community that the file does not name. It holds 1881 reactions.

- H plus + ATP + Cobinamide → Triphosphate + Adenosyl cobinamide in the cytosol_0. ATP cobinamide Cobeta adenosyltransferase, no gene assigned. PROTEIN_ASSOCIATION:AS40.fsa_assembly.RAST.CDS.2121
- ATP + Adenosyl cobinamide → H plus + ADP + Adenosyl cobinamide phosphate in the cytosol_0. R05221, no gene assigned. PROTEIN_ASSOCIATION:Unknown
- 2 H plus + O2 + CoproporphyrinogenIII → 2 CO2 + 2 H2O + ProtoporphyrinogenIX in the cytosol_0. Coproporphyrinogen oxygen oxidoreductasedecarboxylating, no gene assigned. PROTEIN_ASSOCIATION:AS40.fsa_assembly.RAST.CDS.1635
- H plus + ADP + deoxyribose 5 phosphate ⇌ ATP + Thyminose in the cytosol_0. R02750, no gene assigned. PROTEIN_ASSOCIATION:AS40.fsa_assembly.RAST.CDS.1331
- 3 H2O + H2S + 3 Oxidizedferredoxin ⇌ 6 H plus + Sulfite + 3 Reducedferredoxin in the cytosol_0. sulphite reductase, no gene assigned. PROTEIN_ASSOCIATION:AS40.fsa_assembly.RAST.CDS.243
- H plus + NADH + 10 methyl trans dodec 2 enoyl ACP → NAD + 10 methyl dodecanoyl ACP in the cytosol_0. 10 methyl trans dodec 2 enoyl ACP NAD plus oxidoreductase A specific, no gene assigned. PROTEIN_ASSOCIATION:AS40.fsa_assembly.RAST.CDS.3756
- H plus + Glycine + Lipoylprotein → CO2 + S Aminomethyldihydrolipoylprotein in the cytosol_0. glycine lipoylprotein oxidoreductase decarboxylating and acceptor aminomethylating, no gene assigned. PROTEIN_ASSOCIATION:AS40.fsa_assembly.RAST.CDS.864
- Tetrahydrofolate + S Aminomethyldihydrolipoylprotein → NH3 + 5 10 Methylenetetrahydrofolate + Dihydrolipolprotein in the cytosol_0. S aminomethyldihydrolipoylprotein 6S tetrahydrofolate aminomethyltransferase ammonia forming, no gene assigned. PROTEIN_ASSOCIATION:(AS40.fsa_assembly.RAST.CDS.3204 and AS40.fsa_assembly.RAST.CDS.1557)
- H2O + 3 Methyl 2 oxobutanoate + 5 10 Methylenetetrahydrofolate ⇌ Tetrahydrofolate + 2 Dehydropantoate in the cytosol_0. 5 10 Methylenetetrahydrofolate 3 methyl 2 oxobutanoate hydroxymethyltransferase, no gene assigned. PROTEIN_ASSOCIATION:AS40.fsa_assembly.RAST.CDS.2975
- 10 Formyltetrahydrofolate + AICAR ⇌ Tetrahydrofolate + FAICAR in the cytosol_0. 10 Formyltetrahydrofolate 5 phosphoribosyl 5 amino 4 imidazolecarboxamide formyltransferase, no gene assigned. PROTEIN_ASSOCIATION:AS40.fsa_assembly.RAST.CDS.1706
- 5 Methyltetrahydrofolate + Homocysteine ⇌ Tetrahydrofolate + L Methionine in the cytosol_0. 5 Methyltetrahydrofolate L homocysteine S methyltransferase, no gene assigned. PROTEIN_ASSOCIATION:(AS40.fsa_assembly.RAST.CDS.235 or AS40.fsa_assembly.RAST.CDS.237)
- H2O + Gly Met ⇌ Glycine + L Methionine in the cytosol_0. RXN0 6974c, no gene assigned. PROTEIN_ASSOCIATION:AS40.fsa_assembly.RAST.CDS.2322
- H2O + Gly Leu ⇌ Glycine + L Leucine in the cytosol_0. Gly Leu aminopeptidase, no gene assigned. PROTEIN_ASSOCIATION:AS40.fsa_assembly.RAST.CDS.2322
- H2O + Cys Gly ⇌ Glycine + L Cysteine in the cytosol_0. L cysteinylglycine dipeptidase, no gene assigned. PROTEIN_ASSOCIATION:AS40.fsa_assembly.RAST.CDS.2322
- ATP + Glycine + 5 Phosphoribosylamine → H plus + ADP + Phosphate + GAR in the cytosol_0. 5 Phospho D ribosylamine glycine ligase ADP forming, no gene assigned. PROTEIN_ASSOCIATION:AS40.fsa_assembly.RAST.CDS.1268
- 2 L Glutamate + 2 Oxidizedferredoxin ⇌ 2 H plus + 2 Oxoglutarate + L Glutamine + 2 Reducedferredoxin in the cytosol_0. L glutamate ferredoxin oxidoreductase transaminating, no gene assigned. PROTEIN_ASSOCIATION:AS40.fsa_assembly.RAST.CDS.2681
- 2 Oxoglutarate + L Isoleucine ⇌ L Glutamate + 3MOP in the cytosol_0. L Isoleucine 2 oxoglutarate aminotransferase, no gene assigned. PROTEIN_ASSOCIATION:AS40.fsa_assembly.RAST.CDS.2131
- D fructose 6 phosphate + L Glutamine ⇌ L Glutamate + D Glucosamine phosphate in the cytosol_0. L glutamine D fructose 6 phosphate isomerase deaminating, no gene assigned. PROTEIN_ASSOCIATION:AS40.fsa_assembly.RAST.CDS.1379
- 2 Oxoglutarate + L Cysteine ⇌ L Glutamate + Mercaptopyruvate in the cytosol_0. L Cysteine 2 oxoglutarate aminotransferase, no gene assigned. PROTEIN_ASSOCIATION:(AS40.fsa_assembly.RAST.CDS.226 or AS40.fsa_assembly.RAST.CDS.2305 or AS40.fsa_assembly.RAST.CDS.2012)
- 2 Oxoglutarate + L Tyrosine ⇌ L Glutamate + p hydroxyphenylpyruvate in the cytosol_0. L tyrosine 2 oxoglutarate aminotransferase, no gene assigned. PROTEIN_ASSOCIATION:((AS40.fsa_assembly.RAST.CDS.2305 or AS40.fsa_assembly.RAST.CDS.226 or AS40.fsa_assembly.RAST.CDS.2012) or AS40.fsa_assembly.RAST.CDS.226 or AS40.fsa_assembly.RAST.CDS.226 or AS40.fsa_assembly.RAST.CDS.3049)
- ATP + L Glutamate + NH3 → H plus + ADP + Phosphate + L Glutamine in the cytosol_0. L Glutamate ammonia ligase ADP forming, no gene assigned. PROTEIN_ASSOCIATION:(AS40.fsa_assembly.RAST.CDS.152 or AS40.fsa_assembly.RAST.CDS.153)
- ATP + H2O + XMP + L Glutamine → PPi + 3 H plus + AMP + L Glutamate + GMP in the cytosol_0. Xanthosine 5 phosphate L glutamine amido ligase AMP forming, no gene assigned. PROTEIN_ASSOCIATION:(AS40.fsa_assembly.RAST.CDS.2933 or AS40.fsa_assembly.RAST.CDS.2933)
- H2O + ala L glu L ⇌ L Glutamate + L Alanine in the cytosol_0. methionyl aminopeptidase, no gene assigned. PROTEIN_ASSOCIATION:AS40.fsa_assembly.RAST.CDS.2322
- NADP + H2O + L Glutamate → H plus + NADPH + 2 Oxoglutarate + NH3 in the cytosol_0. L Glutamate NADP plus oxidoreductase deaminating, no gene assigned. PROTEIN_ASSOCIATION:((AS40.fsa_assembly.RAST.CDS.87 or AS40.fsa_assembly.RAST.CDS.1349) or AS40.fsa_assembly.RAST.CDS.1013 or (AS40.fsa_assembly.RAST.CDS.2287 or AS40.fsa_assembly.RAST.CDS.3160 or AS40.fsa_assembly.RAST.CDS.2372 or AS40.fsa_assembly.RAST.CDS.546 or AS40.fsa_assembly.RAST.CDS.1012))
- 2 Oxoglutarate + L Aspartate ⇌ Oxaloacetate + L Glutamate in the cytosol_0. L Aspartate 2 oxoglutarate aminotransferase, no gene assigned. PROTEIN_ASSOCIATION:((AS40.fsa_assembly.RAST.CDS.2305 or AS40.fsa_assembly.RAST.CDS.226 or AS40.fsa_assembly.RAST.CDS.2012) or AS40.fsa_assembly.RAST.CDS.226)
- H2O + GSH ⇌ L Glutamate + Cys Gly in the cytosol_0. glutathione gamma glutamylaminopeptidase, no gene assigned. PROTEIN_ASSOCIATION:AS40.fsa_assembly.RAST.CDS.2517
- L Glutamine + Chorismate ⇌ L Glutamate + ADC in the cytosol_0. chorismate L glutamine aminotransferase, no gene assigned. PROTEIN_ASSOCIATION:(AS40.fsa_assembly.RAST.CDS.661 or AS40.fsa_assembly.RAST.CDS.2809)
- 2 Oxoglutarate + L Valine ⇌ L Glutamate + 3 Methyl 2 oxobutanoate in the cytosol_0. L Valine 2 oxoglutarate aminotransferase, no gene assigned. PROTEIN_ASSOCIATION:AS40.fsa_assembly.RAST.CDS.2131
- 2 Oxoglutarate + L Leucine ⇌ L Glutamate + 4MOP in the cytosol_0. L Leucine 2 oxoglutarate aminotransferase, no gene assigned. PROTEIN_ASSOCIATION:AS40.fsa_assembly.RAST.CDS.2131
- NADP + 2 L Glutamate → H plus + NADPH + 2 Oxoglutarate + L Glutamine in the cytosol_0. L Glutamate NADP plus oxidoreductase transaminating, no gene assigned. PROTEIN_ASSOCIATION:(AS40.fsa_assembly.RAST.CDS.1013 and (AS40.fsa_assembly.RAST.CDS.546 or AS40.fsa_assembly.RAST.CDS.1012 or AS40.fsa_assembly.RAST.CDS.2287 or AS40.fsa_assembly.RAST.CDS.3160 or AS40.fsa_assembly.RAST.CDS.2372))
- H plus + 2 Oxoglutarate + Isochorismate → CO2 + 2 Succinyl 5 enolpyruvyl 6 hydroxy 3 cyclohexene 1 carboxylate in the cytosol_0. 2 succinyl 5 enolpyruvyl 6 hydroxy 3 cyclohexene 1 carboxylate synthase, no gene assigned. PROTEIN_ASSOCIATION:AS40.fsa_assembly.RAST.CDS.2558
- 2 Succinyl 5 enolpyruvyl 6 hydroxy 3 cyclohexene 1 carboxylate → Pyruvate + SHCHC in the cytosol_0. 2 succinyl 6 hydroxy 2 4 cyclohexadiene 1 carboxylate synthase, no gene assigned. PROTEIN_ASSOCIATION:Unknown
- 4 Hydroxy 2 oxoglutarate ⇌ Pyruvate + Glyoxalate in the cytosol_0. 4 hydroxy 2 oxoglutarate glyoxylate lyase pyruvate forming, no gene assigned. PROTEIN_ASSOCIATION:((AS40.fsa_assembly.RAST.CDS.3485 or AS40.fsa_assembly.RAST.CDS.1581) and (AS40.fsa_assembly.RAST.CDS.3485 or AS40.fsa_assembly.RAST.CDS.1581))
- H plus + Pyruvate + Glyceraldehyde3 phosphate → CO2 + 1 deoxy D xylulose5 phosphate in the cytosol_0. 1 Deoxy D xylulose 5 phosphate pyruvate lyase carboxylating, no gene assigned. PROTEIN_ASSOCIATION:AS40.fsa_assembly.RAST.CDS.1455
- 1 deoxy D xylulose5 phosphate + 3 Amino 2 oxopropyl phosphate → H plus + 2 H2O + Phosphate + Pyridoxine phosphate in the cytosol_0. pyridoxine 5 phosphate synthase, no gene assigned. PROTEIN_ASSOCIATION:AS40.fsa_assembly.RAST.CDS.1847
- 2 H plus + Diisotetradecanoylphosphatidylserine → CO2 + Diisotetradecanoylphosphatidylethanolamine in the cytosol_0. isotetradecanoyl phosphatidylserine decarboxylase, no gene assigned. PROTEIN_ASSOCIATION:AS40.fsa_assembly.RAST.CDS.707
- H plus + 2 isopropyl 3 oxosuccinate → CO2 + 4MOP in the cytosol_0. R01652, no gene assigned. PROTEIN_ASSOCIATION:Unknown
- H plus + H2O + Deoxycytidine → NH3 + Deoxyuridine in the cytosol_0. Deoxycytidine aminohydrolase, no gene assigned. PROTEIN_ASSOCIATION:AS40.fsa_assembly.RAST.CDS.1751
- Phosphate + Deoxyuridine ⇌ Uracil + deoxyribose 1 phosphate in the cytosol_0. deoxyuridine orthophosphate 2 deoxy D ribosyltransferase, no gene assigned. PROTEIN_ASSOCIATION:(AS40.fsa_assembly.RAST.CDS.3197 or AS40.fsa_assembly.RAST.CDS.1945)
- PRPP + Uracil → PPi + H plus + UMP in the cytosol_0. UMP diphosphate phospho alpha D ribosyltransferase, no gene assigned. PROTEIN_ASSOCIATION:(AS40.fsa_assembly.RAST.CDS.3738 and AS40.fsa_assembly.RAST.CDS.1271)
- H plus + L Histidine → CO2 + Histamine in the cytosol_0. L histidine carboxy lyase histamine forming, no gene assigned. PROTEIN_ASSOCIATION:AS40.fsa_assembly.RAST.CDS.2081
- H plus + NADH + 9 methyl trans dec 2 enoyl ACP → NAD + 9 methyl decanoyl ACP in the cytosol_0. 9 methyl trans dec 2 enoyl ACP NAD plus oxidoreductase A specific, no gene assigned. PROTEIN_ASSOCIATION:AS40.fsa_assembly.RAST.CDS.3756
- H2O + Glycerophosphoserine ⇌ H plus + L Serine + Glycerol 3 phosphate in the cytosol_0. Glycerophosphodiester phosphodiesterase Glycerophosphoserine, no gene assigned. PROTEIN_ASSOCIATION:(AS40.fsa_assembly.RAST.CDS.48 or AS40.fsa_assembly.RAST.CDS.2580 or AS40.fsa_assembly.RAST.CDS.2581 or AS40.fsa_assembly.RAST.CDS.24 or AS40.fsa_assembly.RAST.CDS.554)
- L Serine + CDP 1 2 diisohexadecanoylglycerol → 2 H plus + CMP + Diisohexadecanoylphosphatidylserine in the cytosol_0. isohexadecanoyl CDPdiacylglycerol serine O phosphatidyltransferase, no gene assigned. PROTEIN_ASSOCIATION:AS40.fsa_assembly.RAST.CDS.273
- H plus + ATP + dAMP ⇌ ADP + dADP in the cytosol_0. ATP dAMP phosphotransferase, no gene assigned. PROTEIN_ASSOCIATION:AS40.fsa_assembly.RAST.CDS.1713
- ATP + dADP ⇌ ADP + dATP in the cytosol_0. ATP dADP phosphotransferase, no gene assigned. PROTEIN_ASSOCIATION:AS40.fsa_assembly.RAST.CDS.692
- 2 H plus + Glycerol 3 phosphate + Tetradecenoyl ACP → ACP + 1 tetradec 7 enoyl sn glycerol 3 phosphate in the cytosol_0. glycerol 3 phosphate acyltransferase C14 1, no gene assigned. PROTEIN_ASSOCIATION:AS40.fsa_assembly.RAST.CDS.1334
- H plus + NADH + 4 methyl trans pent 2 enoyl ACP → NAD + 4 methyl pentanoyl ACP in the cytosol_0. 4 methyl trans pent 2 enoyl ACP NAD plus oxidoreductase A specific, no gene assigned. PROTEIN_ASSOCIATION:AS40.fsa_assembly.RAST.CDS.3756
- UDP N acetylglucosamine + 2 NAD + H2O ⇌ 3 H plus + 2 NADH + UDP N acetyl D glucosaminouronate in the cytosol_0. UDP N acetyl D glucosamine NAD plus 6 oxidoreductase, no gene assigned. PROTEIN_ASSOCIATION:AS40.fsa_assembly.RAST.CDS.3008
- H plus + NADH + 12 methyl trans tridec 2 enoyl ACP → NAD + 12 methyl tridecanoyl ACP in the cytosol_0. 12 methyl trans tridec 2 enoyl ACP NAD plus oxidoreductase A specific, no gene assigned. PROTEIN_ASSOCIATION:AS40.fsa_assembly.RAST.CDS.3756
- NAD + D Mannonate ⇌ H plus + NADH + D Fructuronate in the cytosol_0. D Mannonate NAD plus 5 oxidoreductase, no gene assigned. PROTEIN_ASSOCIATION:AS40.fsa_assembly.RAST.CDS.2886
- H plus + NADH + XMP → IMP + NAD + H2O in the cytosol_0. IMP NAD plus oxidoreductase, no gene assigned. PROTEIN_ASSOCIATION:AS40.fsa_assembly.RAST.CDS.2413
- IMP + H2O → Phosphate + Inosine in the cytosol_0. Inosine 5 monophosphate phosphohydrolase, no gene assigned. PROTEIN_ASSOCIATION:((AS40.fsa_assembly.RAST.CDS.3764 or AS40.fsa_assembly.RAST.CDS.3765) or AS40.fsa_assembly.RAST.CDS.1770 or AS40.fsa_assembly.RAST.CDS.3230)
- Phosphate + Inosine ⇌ HYXN + Ribose 1 phosphate in the cytosol_0. inosine phosphate alpha D ribosyltransferase, no gene assigned. PROTEIN_ASSOCIATION:(AS40.fsa_assembly.RAST.CDS.3197 or AS40.fsa_assembly.RAST.CDS.1945)
- Phosphate + Deoxyinosine ⇌ HYXN + deoxyribose 1 phosphate in the cytosol_0. Deoxyinosine orthophosphate ribosyltransferase, no gene assigned. PROTEIN_ASSOCIATION:(AS40.fsa_assembly.RAST.CDS.1945 or AS40.fsa_assembly.RAST.CDS.3197)
- Phosphate + Deoxyadenosine ⇌ Adenine + deoxyribose 1 phosphate in the cytosol_0. Deoxyadenosine orthophosphate ribosyltransferase, no gene assigned. PROTEIN_ASSOCIATION:(AS40.fsa_assembly.RAST.CDS.3197 or AS40.fsa_assembly.RAST.CDS.1945)
- Adenosine + Phosphate ⇌ Ribose 1 phosphate + Adenine in the cytosol_0. Adenosine phosphate alpha D ribosyltransferase, no gene assigned. PROTEIN_ASSOCIATION:(AS40.fsa_assembly.RAST.CDS.3197 or AS40.fsa_assembly.RAST.CDS.1945)
- Phosphate + Guanosine ⇌ Ribose 1 phosphate + Guanine in the cytosol_0. guanosine phosphate alpha D ribosyltransferase, no gene assigned. PROTEIN_ASSOCIATION:(AS40.fsa_assembly.RAST.CDS.1945 or AS40.fsa_assembly.RAST.CDS.3197)
- PRPP + Guanine → PPi + H plus + GMP in the cytosol_0. GMP diphosphate 5 phospho alpha D ribosyltransferase, no gene assigned. PROTEIN_ASSOCIATION:AS40.fsa_assembly.RAST.CDS.1713
- H plus + ATP + 5 phosphomevalonate → ADP + 5 diphosphomevalonate in the cytosol_0. ATP R 5 phosphomevalonate phosphotransferase, no gene assigned. PROTEIN_ASSOCIATION:AS40.fsa_assembly.RAST.CDS.1722
- ATP + 5 diphosphomevalonate → ADP + CO2 + Phosphate + Isopentenyldiphosphate in the cytosol_0. ATP R 5 diphosphomevalonate carboxy lyase adding ATP isopentenyl diphosphate forming, no gene assigned. PROTEIN_ASSOCIATION:AS40.fsa_assembly.RAST.CDS.1721
- Isopentenyldiphosphate + Farnesyldiphosphate → PPi + H plus + Geranylgeranyl diphosphate in the cytosol_0. trans trans Farnesyl diphosphate isopentenyl diphosphate farnesyltranstransferase, no gene assigned. PROTEIN_ASSOCIATION:AS40.fsa_assembly.RAST.CDS.948
- Cytidine + dGTP ⇌ H plus + CMP + dGDP in the cytosol_0. dGTP cytidine 5 phosphotransferase, no gene assigned. PROTEIN_ASSOCIATION:AS40.fsa_assembly.RAST.CDS.498
- NAD + 3 Phosphoglycerate ⇌ H plus + NADH + 3 Phosphonooxypyruvate in the cytosol_0. 3 Phospho D glycerate NAD plus 2 oxidoreductase, no gene assigned. PROTEIN_ASSOCIATION:(AS40.fsa_assembly.RAST.CDS.2945 or AS40.fsa_assembly.RAST.CDS.317 or AS40.fsa_assembly.RAST.CDS.1022)
- 2 H plus + Dianteisoheptadecanoylphosphatidylserine → CO2 + Dianteisoheptadecanoylphosphatidylethanolamine in the cytosol_0. anteisoheptadecanoyl phosphatidylserine decarboxylase, no gene assigned. PROTEIN_ASSOCIATION:AS40.fsa_assembly.RAST.CDS.707
- CMP KDO + KDO lipid IVA ⇌ H plus + CMP + kdo2 lipid iva in the cytosol_0. CMP 3 deoxy D manno oct 2 ulosonate KDO lipid IVA 3 deoxy D manno oct 2 ulosonate transferase, no gene assigned. PROTEIN_ASSOCIATION:AS40.fsa_assembly.RAST.CDS.1671
- H plus + L Aspartate → CO2 + beta Alanine in the cytosol_0. L aspartate 1 carboxy lyase beta alanine forming, no gene assigned. PROTEIN_ASSOCIATION:AS40.fsa_assembly.RAST.CDS.1375
- 2 H plus + NADH + beta Alanine ⇌ NAD + H2O + 3 Aminopropanal in the cytosol_0. 3 aminopropanal NAD plus oxidoreductase, no gene assigned. PROTEIN_ASSOCIATION:(AS40.fsa_assembly.RAST.CDS.1989 or AS40.fsa_assembly.RAST.CDS.2973)
- ATP + beta Alanine + Pantoate → PPi + 2 H plus + AMP + PAN in the cytosol_0. Pantoate beta alanine ligase AMP forming, no gene assigned. PROTEIN_ASSOCIATION:AS40.fsa_assembly.RAST.CDS.1376
- H plus + NADH + 2E Hexadecenoyl acp → NAD + hexadecanoyl acp in the cytosol_0. Hexadecanoyl acyl carrier protein malonyl CoA C acyltransferasedecarboxylating oxoacyl and enoyl reducing, no gene assigned. PROTEIN_ASSOCIATION:AS40.fsa_assembly.RAST.CDS.3756
- Malonyl acyl carrierprotein + hexadecanoyl acp → CO2 + ACP + 3 Oxooctodecanoyl ACP in the cytosol_0. 3 Oxooctodecanoyl ACP malonyl acyl carrier protein C acyltransferase decarboxylating, no gene assigned. PROTEIN_ASSOCIATION:AS40.fsa_assembly.RAST.CDS.1335
- H plus + Succinylbenzoyl CoA → H2O + 1 4 Dihydroxy 2 naphthoyl CoA in the cytosol_0. 4 2 carboxyphenyl 4 oxobutanoyl CoA dehydratase cyclizing, no gene assigned. PROTEIN_ASSOCIATION:AS40.fsa_assembly.RAST.CDS.2700
- 2 H plus + NADH + 2E Tetradecenoyl acp → NAD + Myristoyl ACP in the cytosol_0. Tetradecanoyl acyl carrier protein malonyl CoA C acyltransferasedecarboxylating oxoacyl and enoyl reducing, no gene assigned. PROTEIN_ASSOCIATION:AS40.fsa_assembly.RAST.CDS.3756
- Myristoyl ACP + Malonyl acyl carrierprotein → CO2 + ACP + 3 oxohexadecanoyl acp in the cytosol_0. Tetradecanoyl acyl carrier protein malonyl acyl carrier protein C acyltransferase decarboxylating, no gene assigned. PROTEIN_ASSOCIATION:AS40.fsa_assembly.RAST.CDS.1335
- NADP + R 3 hydroxypalmitoyl acyl carrierprotein ⇌ NADPH + 3 oxohexadecanoyl acp in the cytosol_0. 3R 3 Hydroxypalmitoyl acyl carrier protein NADP plus oxidoreductase, no gene assigned. PROTEIN_ASSOCIATION:AS40.fsa_assembly.RAST.CDS.3035
- Myristoyl ACP + Lauroyl KDO2 lipid IVA → ACP + kdo2 lipid a in the cytosol_0. R05075, no gene assigned. PROTEIN_ASSOCIATION:Unknown
- 3 H plus + ADP L glycero D manno heptose + kdo2 lipid a → ADP + heptosyl kdo2 lipidA in the cytosol_0. RXN0 5118c, no gene assigned. PROTEIN_ASSOCIATION:Unknown
- ADP L glycero D manno heptose + heptosyl kdo2 lipidA → ADP + heptosyl heptosyl kdo2 lipidA in the cytosol_0. RXN0 5061c, no gene assigned. PROTEIN_ASSOCIATION:Unknown
- ATP + heptosyl heptosyl kdo2 lipidA → 4 H plus + ADP + phospho heptosyl heptosyl kdo2 lipidA in the cytosol_0. LPS heptose kinase I LPS core synthesis, no gene assigned. PROTEIN_ASSOCIATION:Unknown
- H plus + NADH + 14 methyl trans hexa dec 2 enoyl ACP → NAD + 14 methyl hexa decanoyl ACP in the cytosol_0. 14 methyl trans hexa dec 2 enoyl ACP NAD plus oxidoreductase A specific, no gene assigned. PROTEIN_ASSOCIATION:AS40.fsa_assembly.RAST.CDS.3756
- 2 H plus + Siroheme ⇌ Sirohydrochlorin + Fe2 plus in the cytosol_0. S Adenosyl L methionine uroporphyrin III C methyltransferase, no gene assigned. PROTEIN_ASSOCIATION:AS40.fsa_assembly.RAST.CDS.241
- H plus + NAD + 2 Fe2 plus ⇌ NADH + 2 fe3 in the cytosol_0. Fe2 plus NAD plus oxidoreductase, no gene assigned. PROTEIN_ASSOCIATION:Unknown
- NAD + L Threonine ⇌ H plus + NADH + L 2 Amino acetoacetate in the cytosol_0. L threonine NAD plus oxidoreductase, no gene assigned. PROTEIN_ASSOCIATION:AS40.fsa_assembly.RAST.CDS.81
- NAD + S 3 Hydroxydodecanoyl CoA ⇌ H plus + NADH + 3 Oxododecanoyl CoA in the cytosol_0. S 3 hydroxydodecanoyl CoA NAD plus oxidoreductase, no gene assigned. PROTEIN_ASSOCIATION:AS40.fsa_assembly.RAST.CDS.2218
- H plus + H2O + Cytidine → NH3 + Uridine in the cytosol_0. Cytidine aminohydrolase, no gene assigned. PROTEIN_ASSOCIATION:AS40.fsa_assembly.RAST.CDS.1751
- Uridine + TTP → H plus + UMP + dTDP in the cytosol_0. dTTP uridine 5 phosphotransferase, no gene assigned. PROTEIN_ASSOCIATION:AS40.fsa_assembly.RAST.CDS.498
- NAD + D Mannitol ⇌ H plus + NADH + D Fructose in the cytosol_0. D Mannitol NAD plus 2 oxidoreductase, no gene assigned. PROTEIN_ASSOCIATION:(AS40.fsa_assembly.RAST.CDS.2242 or AS40.fsa_assembly.RAST.CDS.2244)
- 2 H plus + phosphatidylserine ditetradec 7 enoyl → CO2 + phosphatidylethanolamine ditetradec 7 enoyl in the cytosol_0. Phosphatidylserine decarboxylase n C14 1, no gene assigned. PROTEIN_ASSOCIATION:AS40.fsa_assembly.RAST.CDS.707
- NADP + dTDP rhamnose ⇌ H plus + NADPH + dTDP 4 oxo L rhamnose in the cytosol_0. dTDP 6 deoxy L mannose NADP plus 4 oxidoreductase, no gene assigned. PROTEIN_ASSOCIATION:AS40.fsa_assembly.RAST.CDS.1250
- NADP + Dihydrofolate ⇌ H plus + NADPH + Folate in the cytosol_0. dihydrofolate NADP plus oxidoreductase, no gene assigned. PROTEIN_ASSOCIATION:AS40.fsa_assembly.RAST.CDS.833
- NADP + 2 3 Dihydroxy isovalerate ⇌ H plus + NADPH + 2 Oxo 3 hydroxyisovalerate in the cytosol_0. 2 3 Dihydroxy 3 methylbutanoate NADP plus oxidoreductase isomerizing, no gene assigned. PROTEIN_ASSOCIATION:AS40.fsa_assembly.RAST.CDS.2165
- H plus + NADH + 4 methyl trans hex 2 enoyl ACP → NAD + 4 methyl hexanoyl ACP in the cytosol_0. 4 methyl trans hex 2 enoyl ACP NAD plus oxidoreductase A specific, no gene assigned. PROTEIN_ASSOCIATION:AS40.fsa_assembly.RAST.CDS.3756
- H plus + H2O + met L ala L ⇌ L Alanine + L Methionine in the cytosol_0. methionyl aminopeptidase, no gene assigned. PROTEIN_ASSOCIATION:AS40.fsa_assembly.RAST.CDS.2322
- H2O + ala L asp L ⇌ L Aspartate + L Alanine in the cytosol_0. RXN0 6975c, no gene assigned. PROTEIN_ASSOCIATION:AS40.fsa_assembly.RAST.CDS.2322
- L Alanine ⇌ D Alanine in the cytosol_0. alanine racemase, no gene assigned. PROTEIN_ASSOCIATION:(AS40.fsa_assembly.RAST.CDS.1173 or (AS40.fsa_assembly.RAST.CDS.2654 or AS40.fsa_assembly.RAST.CDS.1653))
- H2O + two linked disacharide pentapeptide and tetrapeptide murein units uncrosslinked middle of chain ⇌ two linked disacharide tetrapeptide murein units uncrosslinked middle of chain + D Alanine in the cytosol_0. murein D D carboxypeptidase murein5p4p periplasm, no gene assigned. PROTEIN_ASSOCIATION:AS40.fsa_assembly.RAST.CDS.3180
- H2O + UDP N acetylmuramoyl L alanyl D gamma glutamyl meso 2 6 diaminopimelate D alanine ⇌ D Alanine + UDP N acetylmuramoyl L alanyl D gamma glutamyl meso 2 6 diaminopimelate in the cytosol_0. UDP N acetylmuramoyl L alanyl D gamma glutamyl meso 2 6 diaminopimelate D alanine L D carboxypeptidase, no gene assigned. PROTEIN_ASSOCIATION:AS40.fsa_assembly.RAST.CDS.1392
- H2O + Ala ⇌ 2 D Alanine in the cytosol_0. D Ala D Ala dipeptidase, no gene assigned. PROTEIN_ASSOCIATION:AS40.fsa_assembly.RAST.CDS.523
- ATP + 2 D Alanine → H plus + ADP + Phosphate + Ala in the cytosol_0. D alanine D alanine ligase ADP forming, no gene assigned. PROTEIN_ASSOCIATION:AS40.fsa_assembly.RAST.CDS.2070
- H plus + NADPH + 2 Oxopropanal ⇌ NADP + Acetol in the cytosol_0. R02528, no gene assigned. PROTEIN_ASSOCIATION:AS40.fsa_assembly.RAST.CDS.3155
- H2O + NO + Cytochrome c3 plus ⇌ 2 H plus + Nitrite + Cytochrome c2 plus in the cytosol_0. nitric oxide ferricytochrome c oxidoreductase, no gene assigned. PROTEIN_ASSOCIATION:AS40.fsa_assembly.RAST.CDS.940
- H plus + ATP + UMP ⇌ ADP + UDP in the cytosol_0. ATP UMP phosphotransferase, no gene assigned. PROTEIN_ASSOCIATION:AS40.fsa_assembly.RAST.CDS.914
- 2 H plus + Glycerol 3 phosphate + Palmitoyl ACP → ACP + 1 hexadecanoyl sn glycerol 3 phosphate in the cytosol_0. glycerol 3 phosphate acyltransferase C16 0, no gene assigned. PROTEIN_ASSOCIATION:AS40.fsa_assembly.RAST.CDS.1334
- H plus + NADH + 8 methyl trans non 2 enoyl ACP → NAD + 8 methyl nonanoyl ACP in the cytosol_0. 8 methyl trans non 2 enoyl ACP NAD plus oxidoreductase A specific, no gene assigned. PROTEIN_ASSOCIATION:AS40.fsa_assembly.RAST.CDS.3756
- 2 H plus + phosphatidylserine dioctadec 11 enoyl → CO2 + phosphatidylethanolamine dioctadec 11 enoyl in the cytosol_0. Phosphatidylserine decarboxylase n C18 1, no gene assigned. PROTEIN_ASSOCIATION:AS40.fsa_assembly.RAST.CDS.707
- H plus + H2O + Guanine → NH3 + XAN in the cytosol_0. Guanine aminohydrolase, no gene assigned. PROTEIN_ASSOCIATION:AS40.fsa_assembly.RAST.CDS.3122
- Phosphate + Xanthosine ⇌ Ribose 1 phosphate + XAN in the cytosol_0. Xanthosine orthophosphate ribosyltransferase, no gene assigned. PROTEIN_ASSOCIATION:(AS40.fsa_assembly.RAST.CDS.1945 or AS40.fsa_assembly.RAST.CDS.3197)
- Uridine + dUTP ⇌ H plus + UMP + dUDP in the cytosol_0. dUTP uridine 5 phosphotransferase, no gene assigned. PROTEIN_ASSOCIATION:AS40.fsa_assembly.RAST.CDS.498
- 4 H plus + UroporphyrinogenIII → 4 CO2 + CoproporphyrinogenIII in the cytosol_0. Uroporphyrinogen III carboxy lyase, no gene assigned. PROTEIN_ASSOCIATION:AS40.fsa_assembly.RAST.CDS.1638
- 2 S Adenosyl L methionine + CoproporphyrinogenIII → 2 CO2 + 2 L Methionine + ProtoporphyrinogenIX + 2 5 Deoxyadenosine in the cytosol_0. coproporphyrinogen III S adenosyl L methionine oxidoreductasedecarboxylating, no gene assigned. PROTEIN_ASSOCIATION:AS40.fsa_assembly.RAST.CDS.346
- GTP + S Adenosyl L methionine + Donor H2 ⇌ H plus + L Methionine + 5 Deoxyadenosine + Acceptor + 8S 3 8 cyclo 7 8 dihydroguanosine 5 triphosphate in the cytosol_0. rxn45425, no gene assigned. PROTEIN_ASSOCIATION:AS40.fsa_assembly.RAST.CDS.2848
- NADPH + S Adenosyl L methionine + L Tyrosine ⇌ NADP + L Methionine + 5 Deoxyadenosine + Iminoglycine + p Cresol in the cytosol_0. rxn42709, no gene assigned. PROTEIN_ASSOCIATION:AS40.fsa_assembly.RAST.CDS.2468
- H plus + NADH + 2E Hexenoyl acp → NAD + Hexanoyl ACP in the cytosol_0. Hexanoyl acyl carrier protein malonyl CoA C acyltransferasedecarboxylating oxoacyl and enoyl reducing, no gene assigned. PROTEIN_ASSOCIATION:AS40.fsa_assembly.RAST.CDS.3756
- H plus + Hexanoyl CoA + FAD ⇌ FADH2 + 2E Hexenoyl CoA in the cytosol_0. Hexanoyl CoA acceptor 2 3 oxidoreductase, no gene assigned. PROTEIN_ASSOCIATION:(AS40.fsa_assembly.RAST.CDS.1955 or AS40.fsa_assembly.RAST.CDS.545)
- S Hydroxyhexanoyl CoA ⇌ H2O + 2E Hexenoyl CoA in the cytosol_0. S Hydroxyhexanoyl CoA hydro lyase, no gene assigned. PROTEIN_ASSOCIATION:AS40.fsa_assembly.RAST.CDS.1408
- 2 H plus + NADH + 1 Pyrroline 5 carboxylate → NAD + L Proline in the cytosol_0. L Proline NAD plus 5 oxidoreductase, no gene assigned. PROTEIN_ASSOCIATION:(AS40.fsa_assembly.RAST.CDS.2182 or AS40.fsa_assembly.RAST.CDS.59)
- H plus + NADH + L Glutamate + 2 Aminoadipate 6 semialdehyde → NAD + H2O + Saccharopine in the cytosol_0. N6 L 1 3 Dicarboxypropyl L lysine NAD plus oxidoreductase, no gene assigned. PROTEIN_ASSOCIATION:AS40.fsa_assembly.RAST.CDS.587
- 10 Formyltetrahydrofolate + GAR ⇌ H plus + Tetrahydrofolate + N Formyl GAR in the cytosol_0. 10 Formyltetrahydrofolate 5 phosphoribosylglycinamide formyltransferase, no gene assigned. PROTEIN_ASSOCIATION:AS40.fsa_assembly.RAST.CDS.1333
- 2 H plus + Diisoheptadecanoylphosphatidylserine → CO2 + Diisoheptadecanoylphosphatidylethanolamine in the cytosol_0. isoheptadecanoyl phosphatidylserine decarboxylase, no gene assigned. PROTEIN_ASSOCIATION:AS40.fsa_assembly.RAST.CDS.707
- H plus + UDP N acetylglucosamine + HMA → ACP + UDP 3 O beta hydroxymyristoyl N acetylglucosamine in the cytosol_0. 3 Hydroxytetradecanoly acyl carrier protein UDP N acetyl glucosamine 3 O 3 hydroxytetradecanoyltransferase, no gene assigned. PROTEIN_ASSOCIATION:(AS40.fsa_assembly.RAST.CDS.3030 or AS40.fsa_assembly.RAST.CDS.1334)
- NAD + Choline ⇌ H plus + NADH + Betaine aldehyde in the cytosol_0. R08557, no gene assigned. PROTEIN_ASSOCIATION:(AS40.fsa_assembly.RAST.CDS.3598 or AS40.fsa_assembly.RAST.CDS.3163)
- H plus + L Alanine + Pimeloyl CoA → CoA + CO2 + 8 Amino 7 oxononanoate in the cytosol_0. 6 Carboxyhexanoyl CoA L alanine C carboxyhexanoyltransferase decarboxylating, no gene assigned. PROTEIN_ASSOCIATION:AS40.fsa_assembly.RAST.CDS.1227
- NADP + 2 H2O + 1 Pyrroline 5 carboxylate ⇌ H plus + NADPH + L Glutamate in the cytosol_0. S 1 pyrroline 5 carboxylate NADP plus oxidoreductase, no gene assigned. PROTEIN_ASSOCIATION:AS40.fsa_assembly.RAST.CDS.196
- L Glutamate ⇌ D Glutamate in the cytosol_0. glutamate racemase, no gene assigned. PROTEIN_ASSOCIATION:AS40.fsa_assembly.RAST.CDS.1699
- ATP + UDP N acetylmuramoyl L alanine + D Glutamate → H plus + ADP + Phosphate + UDP N acetylmuramoyl L alanyl D glutamate in the cytosol_0. UDP N acetylmuramoyl L alanine D glutamate ligaseADP forming, no gene assigned. PROTEIN_ASSOCIATION:AS40.fsa_assembly.RAST.CDS.1782
- H plus + NADH + trans octadec 2 enoyl acyl carrier protein ⇌ NAD + Octadecanoyl ACP in the cytosol_0. enoyl acyl carrier protein reductase NADH n C18 0, no gene assigned. PROTEIN_ASSOCIATION:AS40.fsa_assembly.RAST.CDS.3756
- H plus + ATP + GMP ⇌ ADP + GDP in the cytosol_0. ATP GMP phosphotransferase, no gene assigned. PROTEIN_ASSOCIATION:AS40.fsa_assembly.RAST.CDS.1038
- H plus + NADPH + n acetylglutamyl phosphate → NADP + Phosphate + 2 Acetamido 5 oxopentanoate in the cytosol_0. N acetyl L glutamate 5 semialdehyde NADP plus 5 oxidoreductase phosphrylating, no gene assigned. PROTEIN_ASSOCIATION:AS40.fsa_assembly.RAST.CDS.2181
- H plus + NADH + Propanal ⇌ NAD + Optal in the cytosol_0. Propane 1 3 diol NAD plus 1 oxidoreductase, no gene assigned. PROTEIN_ASSOCIATION:(AS40.fsa_assembly.RAST.CDS.3163 or AS40.fsa_assembly.RAST.CDS.3598)
- 3 H plus + H2O + Allophanate → 2 CO2 + 2 NH3 in the cytosol_0. urea 1 carboxylate amidohydrolase, no gene assigned. PROTEIN_ASSOCIATION:(AS40.fsa_assembly.RAST.CDS.3384 and AS40.fsa_assembly.RAST.CDS.3383)
- H plus + 1 2 carboxyphenylamino 1 deoxyribulose 5 phosphate → CO2 + H2O + Indoleglycerol phosphate in the cytosol_0. 1 2 Carboxyphenylamino 1 deoxy D ribulose 5 phosphate carboxy lyasecyclizing, no gene assigned. PROTEIN_ASSOCIATION:AS40.fsa_assembly.RAST.CDS.663
- Indoleglycerol phosphate ⇌ Glyceraldehyde3 phosphate + indol in the cytosol_0. 1S 2R 1 C indol 3 ylglycerol 3 phosphate D glyceraldehyde 3 phosphate lyase, no gene assigned. PROTEIN_ASSOCIATION:(AS40.fsa_assembly.RAST.CDS.664 and AS40.fsa_assembly.RAST.CDS.666)
- Glyceraldehyde3 phosphate ⇌ Glycerone phosphate in the cytosol_0. D glyceraldehyde 3 phosphate aldose ketose isomerase, no gene assigned. PROTEIN_ASSOCIATION:AS40.fsa_assembly.RAST.CDS.170
- Sedoheptulose 1 7 bisphosphate ⇌ Glycerone phosphate + D Erythrose4 phosphate in the cytosol_0. Sedoheptulose 1 7 bisphosphate D glyceraldehyde 3 phosphate lyase, no gene assigned. PROTEIN_ASSOCIATION:AS40.fsa_assembly.RAST.CDS.1812
- D fructose 1 6 bisphosphate ⇌ Glycerone phosphate + Glyceraldehyde3 phosphate in the cytosol_0. D fructose 1 6 bisphosphate D glyceraldehyde 3 phosphate lyase glycerone phosphate forming, no gene assigned. PROTEIN_ASSOCIATION:AS40.fsa_assembly.RAST.CDS.1812
- D fructose 1 phosphate ⇌ Glycerone phosphate + D Glyceraldehyde in the cytosol_0. D Fructose 1 phosphate D glyceraldehyde 3 phosphate lyase, no gene assigned. PROTEIN_ASSOCIATION:AS40.fsa_assembly.RAST.CDS.1812
- Glycerone phosphate + Iminoaspartate → 2 H2O + Phosphate + Quinolinate in the cytosol_0. glycerone phosphate iminosuccinate alkyltransferase cyclizing, no gene assigned. PROTEIN_ASSOCIATION:AS40.fsa_assembly.RAST.CDS.1005
- H2O + Glycerone phosphate → Phosphate + Glycerone in the cytosol_0. Glycerone phosphate phosphohydrolase, no gene assigned. PROTEIN_ASSOCIATION:AS40.fsa_assembly.RAST.CDS.204
- L Rhamnulose 1 phosphate ⇌ Glycerone phosphate + L Lactaldehyde in the cytosol_0. L Rhamnulose 1 phosphate lactaldehyde lyase, no gene assigned. PROTEIN_ASSOCIATION:(AS40.fsa_assembly.RAST.CDS.3725 and AS40.fsa_assembly.RAST.CDS.3725)
- NAD + H2O + D Glyceraldehyde → 2 H plus + NADH + Glycerate in the cytosol_0. D Glyceraldehyde NAD plus oxidoreductase, no gene assigned. PROTEIN_ASSOCIATION:(AS40.fsa_assembly.RAST.CDS.1989 or AS40.fsa_assembly.RAST.CDS.2973)
- H plus + Pyruvate + 2 Oxobutyrate → CO2 + 2 Aceto 2 hydroxybutanoate in the cytosol_0. pyruvate 2 oxobutanoate acetaldehydetransferase decarboxylating, no gene assigned. PROTEIN_ASSOCIATION:(AS40.fsa_assembly.RAST.CDS.2164 or AS40.fsa_assembly.RAST.CDS.2163)
- H plus + R 4 Phosphopantothenoyl L cysteine → CO2 + Phosphopantetheine in the cytosol_0. N R 4 Phosphopantothenoyl L cysteine carboxy lyase, no gene assigned. PROTEIN_ASSOCIATION:AS40.fsa_assembly.RAST.CDS.3759
- ATP + Phosphopantetheine → PPi + Dephospho CoA in the cytosol_0. ATP pantetheine 4 phosphate adenylyltransferase, no gene assigned. PROTEIN_ASSOCIATION:AS40.fsa_assembly.RAST.CDS.2069
- ATP + Dephospho CoA → H plus + CoA + ADP in the cytosol_0. ATP dephospho CoA 3 phosphotransferase, no gene assigned. PROTEIN_ASSOCIATION:AS40.fsa_assembly.RAST.CDS.3753
- H plus + NADPH + L Glutamyl tRNA Glu ⇌ NADP + tRNA Glu + L Glutamate1 semialdehyde in the cytosol_0. L glutamate semialdehyde NADP plus oxidoreductaseL glutamyl tRNAGlu forming, no gene assigned. PROTEIN_ASSOCIATION:AS40.fsa_assembly.RAST.CDS.1642
- 5 Aminolevulinate ⇌ L Glutamate1 semialdehyde in the cytosol_0. S 4 Amino 5 oxopentanoate 4 5 aminomutase, no gene assigned. PROTEIN_ASSOCIATION:AS40.fsa_assembly.RAST.CDS.785
- Lipid IVA + CMP KDO ⇌ H plus + CMP + KDO lipid IVA in the cytosol_0. CMP 3 deoxy D manno oct 2 ulosonate lipid IVA 3 deoxy D manno oct 2 ulosonate transferase, no gene assigned. PROTEIN_ASSOCIATION:AS40.fsa_assembly.RAST.CDS.1671
- H plus + NADPH + ALCTT ⇌ NADP + 2 3 Dihydroxy isovalerate in the cytosol_0. 2 3 Dihydroxy 3 methylbutanoate NADP plus oxidoreductase isomerizing, no gene assigned. PROTEIN_ASSOCIATION:AS40.fsa_assembly.RAST.CDS.2165
- 2 3 Dihydroxy isovalerate → H2O + 3 Methyl 2 oxobutanoate in the cytosol_0. 2 3 Dihydroxy 3 methylbutanoate hydro lyase, no gene assigned. PROTEIN_ASSOCIATION:AS40.fsa_assembly.RAST.CDS.2162
- Acetyl CoA + H2O + 3 Methyl 2 oxobutanoate → H plus + CoA + 2 Isopropylmalate in the cytosol_0. acetyl CoA 3 methyl 2 oxobutanoate C acetyltransferase thioester hydrolysing carboxymethyl forming, no gene assigned. PROTEIN_ASSOCIATION:AS40.fsa_assembly.RAST.CDS.2193
- NAD + S Hydroxyoctanoyl CoA ⇌ H plus + NADH + 3 Oxooctanoyl CoA in the cytosol_0. S hydroxyoctanoyl CoA NAD plus oxidoreductase, no gene assigned. PROTEIN_ASSOCIATION:AS40.fsa_assembly.RAST.CDS.2218
- NADP + tetrahydrodipicolinate ⇌ H plus + NADPH + Dihydrodipicolinate in the cytosol_0. 2 3 4 5 Tetrahydrodipicolinate NADP plus oxidoreductase, no gene assigned. PROTEIN_ASSOCIATION:AS40.fsa_assembly.RAST.CDS.674
- Uridine + ITP ⇌ H plus + UMP + IDP in the cytosol_0. ITP uridine 5 phosphotransferase, no gene assigned. PROTEIN_ASSOCIATION:AS40.fsa_assembly.RAST.CDS.498
- H plus + NADH + 5 methyl trans hex 2 enoyl ACP → NAD + 5 methyl hexanoyl ACP in the cytosol_0. 5 methyl trans hex 2 enoyl ACP NAD plus oxidoreductase A specific, no gene assigned. PROTEIN_ASSOCIATION:AS40.fsa_assembly.RAST.CDS.3756
- NADP + Tetrahydrofolate ⇌ H plus + NADPH + Dihydrofolate in the cytosol_0. 5 6 7 8 tetrahydrofolate NADP plus oxidoreductase, no gene assigned. PROTEIN_ASSOCIATION:AS40.fsa_assembly.RAST.CDS.833
- H plus + NADPH + 3 Ketoglutaryl ACP methyl ester ⇌ NADP + 3 Hydroxyglutaryl ACP methyl ester in the cytosol_0. 3 oxo glutaryl acp methyl ester reductase, no gene assigned. PROTEIN_ASSOCIATION:AS40.fsa_assembly.RAST.CDS.3035
- 3 Hydroxyglutaryl ACP methyl ester → H2O + Enoylglutaryl ACP methyl esters in the cytosol_0. RXN 11477c, no gene assigned. PROTEIN_ASSOCIATION:AS40.fsa_assembly.RAST.CDS.3029
- H plus + NADPH + Enoylglutaryl ACP methyl esters ⇌ NADP + Glutaryl ACP methyl esters in the cytosol_0. RXN 11478c, no gene assigned. PROTEIN_ASSOCIATION:AS40.fsa_assembly.RAST.CDS.3756
- H2O + Precursor Z + 2 Thiocarboxylated MPT synthases ⇌ 4 H plus + Molybdopterin + 2 Thi S in the cytosol_0. rxn41896, no gene assigned. PROTEIN_ASSOCIATION:AS40.fsa_assembly.RAST.CDS.2850
- H plus + NADPH + Enoylpimeloyl ACP methyl esters ⇌ NADP + Pimelyl acyl carrier protein methyl ester in the cytosol_0. RXN 11482c, no gene assigned. PROTEIN_ASSOCIATION:AS40.fsa_assembly.RAST.CDS.3756
- Pyruvate + L Aspartate4 semialdehyde ⇌ H plus + H2O + 2S 4S 4 Hydroxy 2 3 4 5 tetrahydrodipicolinate in the cytosol_0. L aspartate 4 semialdehyde hydro lyase adding pyruvate and cyclizing 2S 4S 4 hydroxy 2 3 4 5 tetrahydrodipicolinate forming, no gene assigned. PROTEIN_ASSOCIATION:(AS40.fsa_assembly.RAST.CDS.3762 or AS40.fsa_assembly.RAST.CDS.2014)
- NADP + H2O + tetrahydrodipicolinate ⇌ H plus + NADPH + 2S 4S 4 Hydroxy 2 3 4 5 tetrahydrodipicolinate in the cytosol_0. 2 3 4 5 tetrahydrodipicolinate NADP plus 4 oxidoreductase, no gene assigned. PROTEIN_ASSOCIATION:AS40.fsa_assembly.RAST.CDS.674
- H plus + Molybdate + Adenylated molybdopterin → AMP + H2O + Molybdoenzyme molybdenum cofactor in the cytosol_0. adenylyl molybdopterin molybdate molybdate transferase AMP forming, no gene assigned. PROTEIN_ASSOCIATION:AS40.fsa_assembly.RAST.CDS.2855
- H plus + 2 H2O + 2 2R 5Z 2 Carboxy 4 methylthiazol 52H ylideneethyl phosphate + Thi S → 1 deoxy D xylulose5 phosphate + Iminoglycine + Thiocarboxyadenylated ThiS Proteins in the cytosol_0. thiazole synthase, no gene assigned. PROTEIN_ASSOCIATION:AS40.fsa_assembly.RAST.CDS.2469
- H plus + H2O + 2 5 diamino 6 ribitylamino 43H pyrimidinone 5 phosphate → NH3 + 5 Amino 6 5 phosphoribitylaminouracil in the cytosol_0. 2 5 diamino 6 ribitylamino 43H pyrimidinone 5 phosphate deaminase, no gene assigned. PROTEIN_ASSOCIATION:AS40.fsa_assembly.RAST.CDS.3772